# Monobactam biosynthesis - Microcystis sp. BLCC-F210
KEGG pathway mibl00261
Organism: Microcystis sp. BLCC-F210 (Prokaryotes > Bacteria > Cyanobacteriota > Microcystis)
Derived from the reference map by orthology, which does not show that the pathway is active here.
Only part of this genome's gene assignments is listed here.
Class: Metabolism > Biosynthesis of other secondary metabolites

## Reactions
Sulfate => Adenylyl sulfate. ATP + Sulfate <=> Diphosphate + Adenylyl sulfate (R00529, EC 2.7.7.4). Catalysed by sulfate adenylyltransferase: sat (ACE3JL_06260).
Pyruvate + L-Aspartate 4-semialdehyde => (2S,4S)-4-Hydroxy-2,3,4,5-tetrahydrodipicolinate. L-Aspartate 4-semialdehyde + Pyruvate <=> (2S,4S)-4-Hydroxy-2,3,4,5-tetrahydrodipicolinate + H2O (R10147, EC 4.3.3.7). Catalysed by 4-hydroxy-tetrahydrodipicolinate synthase: dapA (ACE3JL_15550).
(2S,4S)-4-Hydroxy-2,3,4,5-tetrahydrodipicolinate => 2,3,4,5-Tetrahydrodipicolinate. 2,3,4,5-Tetrahydrodipicolinate + NAD+ + H2O <=> (2S,4S)-4-Hydroxy-2,3,4,5-tetrahydrodipicolinate + NADH + H+ (R04198, EC 1.17.1.8). Catalysed by 4-hydroxy-tetrahydrodipicolinate reductase: dapB (ACE3JL_10310).
(2S,4S)-4-Hydroxy-2,3,4,5-tetrahydrodipicolinate => 2,3,4,5-Tetrahydrodipicolinate. 2,3,4,5-Tetrahydrodipicolinate + NADP+ + H2O <=> (2S,4S)-4-Hydroxy-2,3,4,5-tetrahydrodipicolinate + NADPH + H+ (R04199, EC 1.17.1.8). Catalysed by 4-hydroxy-tetrahydrodipicolinate reductase: dapB.
